Transport reactions in Homo sapiens (part 28 of 33)
Subsystem of ecModel_batch (SysBioChalmers/EnzymeConstrained_humanModels), a genome-scale metabolic model of Homo sapiens. It holds 8155 reactions and 606 genes.

7040. Transport of HisGlnAla, Extracellular
   H+ [extracellular] + Histidyl-Glutaminyl-Alanine [extracellular] → H+ [cytosol] + Histidyl-Glutaminyl-Alanine [cytosol]
   Genes: SLC15A1 or SLC15A2

7041. Transport of HisGlnAla, Extracellular (reversible)
   H+ [cytosol] + Histidyl-Glutaminyl-Alanine [cytosol] → H+ [extracellular] + Histidyl-Glutaminyl-Alanine [extracellular]
   Genes: SLC15A1 or SLC15A2

7042. Transport of HisGlu, Extracellular
   H+ [extracellular] + Histidyl-Glutamate [extracellular] → H+ [cytosol] + Histidyl-Glutamate [cytosol]
   Genes: SLC15A1 or SLC15A2

7043. Transport of HisGlu, Extracellular (reversible)
   H+ [cytosol] + Histidyl-Glutamate [cytosol] → H+ [extracellular] + Histidyl-Glutamate [extracellular]
   Genes: SLC15A1 or SLC15A2

7044. Transport of HisGluGln, Extracellular
   H+ [extracellular] + Histidyl-Glutamyl-Glutamine [extracellular] → H+ [cytosol] + Histidyl-Glutamyl-Glutamine [cytosol]
   Genes: SLC15A1 or SLC15A2

7045. Transport of HisGluGln, Extracellular (reversible)
   H+ [cytosol] + Histidyl-Glutamyl-Glutamine [cytosol] → H+ [extracellular] + Histidyl-Glutamyl-Glutamine [extracellular]
   Genes: SLC15A1 or SLC15A2

7046. Transport of HisGlyLys, Extracellular
   H+ [extracellular] + Histidyl-Lysyl-Lysine [extracellular] → H+ [cytosol] + Histidyl-Lysyl-Lysine [cytosol]
   Genes: SLC15A1 or SLC15A2

7047. Transport of HisGlyLys, Extracellular (reversible)
   H+ [cytosol] + Histidyl-Lysyl-Lysine [cytosol] → H+ [extracellular] + Histidyl-Lysyl-Lysine [extracellular]
   Genes: SLC15A1 or SLC15A2

7048. Transport of HisHisLys, Extracellular
   H+ [extracellular] + Histidyl-Histidyl-Lysine [extracellular] → H+ [cytosol] + Histidyl-Histidyl-Lysine [cytosol]
   Genes: SLC15A1 or SLC15A2

7049. Transport of HisHisLys, Extracellular (reversible)
   H+ [cytosol] + Histidyl-Histidyl-Lysine [cytosol] → H+ [extracellular] + Histidyl-Histidyl-Lysine [extracellular]
   Genes: SLC15A1 or SLC15A2

7050. Transport of HisLysAla, Extracellular
   H+ [extracellular] + Histidyl-Lysyl-Alanine [extracellular] → H+ [cytosol] + Histidyl-Lysyl-Alanine [cytosol]
   Genes: SLC15A1 or SLC15A2

7051. Transport of HisLysAla, Extracellular (reversible)
   H+ [cytosol] + Histidyl-Lysyl-Alanine [cytosol] → H+ [extracellular] + Histidyl-Lysyl-Alanine [extracellular]
   Genes: SLC15A1 or SLC15A2

7052. Transport of HisLysGlu, Extracellular
   H+ [extracellular] + Histidyl-Lysyl-Glutamate [extracellular] → H+ [cytosol] + Histidyl-Lysyl-Glutamate [cytosol]
   Genes: SLC15A1 or SLC15A2

7053. Transport of HisLysGlu, Extracellular (reversible)
   H+ [cytosol] + Histidyl-Lysyl-Glutamate [cytosol] → H+ [extracellular] + Histidyl-Lysyl-Glutamate [extracellular]
   Genes: SLC15A1 or SLC15A2

7054. Transport of HisLysIle, Extracellular
   H+ [extracellular] + Histidyl-Lysyl-Isoleucine [extracellular] → H+ [cytosol] + Histidyl-Lysyl-Isoleucine [cytosol]
   Genes: SLC15A1 or SLC15A2

7055. Transport of HisLysIle, Extracellular (reversible)
   H+ [cytosol] + Histidyl-Lysyl-Isoleucine [cytosol] → H+ [extracellular] + Histidyl-Lysyl-Isoleucine [extracellular]
   Genes: SLC15A1 or SLC15A2

7056. Transport of HisLysThr, Extracellular
   H+ [extracellular] + Histidyl-Lysyl-Threonine [extracellular] → H+ [cytosol] + Histidyl-Lysyl-Threonine [cytosol]
   Genes: SLC15A1 or SLC15A2

7057. Transport of HisLysThr, Extracellular (reversible)
   H+ [cytosol] + Histidyl-Lysyl-Threonine [cytosol] → H+ [extracellular] + Histidyl-Lysyl-Threonine [extracellular]
   Genes: SLC15A1 or SLC15A2

7058. Transport of HisLysVal, Extracellular
   H+ [extracellular] + Histidyl-Lysyl-Valine [extracellular] → H+ [cytosol] + Histidyl-Lysyl-Valine [cytosol]
   Genes: SLC15A1 or SLC15A2

7059. Transport of HisLysVal, Extracellular (reversible)
   H+ [cytosol] + Histidyl-Lysyl-Valine [cytosol] → H+ [extracellular] + Histidyl-Lysyl-Valine [extracellular]
   Genes: SLC15A1 or SLC15A2

7060. Transport of HisMet, Extracellular
   H+ [extracellular] + Histidyl-Methionine [extracellular] → H+ [cytosol] + Histidyl-Methionine [cytosol]
   Genes: SLC15A1 or SLC15A2

7061. Transport of HisMet, Extracellular (reversible)
   H+ [cytosol] + Histidyl-Methionine [cytosol] → H+ [extracellular] + Histidyl-Methionine [extracellular]
   Genes: SLC15A1 or SLC15A2

7062. Transport of HisMetGln, Extracellular
   H+ [extracellular] + Histidyl-Methionyl-Glutamine [extracellular] → H+ [cytosol] + Histidyl-Methionyl-Glutamine [cytosol]
   Genes: SLC15A1 or SLC15A2

7063. Transport of HisMetGln, Extracellular (reversible)
   H+ [cytosol] + Histidyl-Methionyl-Glutamine [cytosol] → H+ [extracellular] + Histidyl-Methionyl-Glutamine [extracellular]
   Genes: SLC15A1 or SLC15A2

7064. Transport of HisPheArg, Extracellular
   H+ [extracellular] + Histidyl-Phenylalanyl-Arginine [extracellular] → H+ [cytosol] + Histidyl-Phenylalanyl-Arginine [cytosol]
   Genes: SLC15A1 or SLC15A2

7065. Transport of HisPheArg, Extracellular (reversible)
   H+ [cytosol] + Histidyl-Phenylalanyl-Arginine [cytosol] → H+ [extracellular] + Histidyl-Phenylalanyl-Arginine [extracellular]
   Genes: SLC15A1 or SLC15A2

7066. Transport of HisProLys, Extracellular
   H+ [extracellular] + Histidyl-Prolyl-Lysine [extracellular] → H+ [cytosol] + Histidyl-Prolyl-Lysine [cytosol]
   Genes: SLC15A1 or SLC15A2

7067. Transport of HisProLys, Extracellular (reversible)
   H+ [cytosol] + Histidyl-Prolyl-Lysine [cytosol] → H+ [extracellular] + Histidyl-Prolyl-Lysine [extracellular]
   Genes: SLC15A1 or SLC15A2

7068. Transport of HisTrpHis, Extracellular
   H+ [extracellular] + Histidyl-Tryptophanyl-Histidine [extracellular] → H+ [cytosol] + Histidyl-Tryptophanyl-Histidine [cytosol]
   Genes: SLC15A1 or SLC15A2

7069. Transport of HisTrpHis, Extracellular (reversible)
   H+ [cytosol] + Histidyl-Tryptophanyl-Histidine [cytosol] → H+ [extracellular] + Histidyl-Tryptophanyl-Histidine [extracellular]
   Genes: SLC15A1 or SLC15A2

7070. Transport of IleArgIle, Extracellular
   H+ [extracellular] + Isoleucyl-Arginyl-Isoleucine [extracellular] → H+ [cytosol] + Isoleucyl-Arginyl-Isoleucine [cytosol]
   Genes: SLC15A1 or SLC15A2

7071. Transport of IleArgIle, Extracellular (reversible)
   H+ [cytosol] + Isoleucyl-Arginyl-Isoleucine [cytosol] → H+ [extracellular] + Isoleucyl-Arginyl-Isoleucine [extracellular]
   Genes: SLC15A1 or SLC15A2

7072. Transport of IleAsnHis, Extracellular
   H+ [extracellular] + Isoleucyl-Asparaginyl-Histidine [extracellular] → H+ [cytosol] + Isoleucyl-Asparaginyl-Histidine [cytosol]
   Genes: SLC15A1 or SLC15A2

7073. Transport of IleAsnHis, Extracellular (reversible)
   H+ [cytosol] + Isoleucyl-Asparaginyl-Histidine [cytosol] → H+ [extracellular] + Isoleucyl-Asparaginyl-Histidine [extracellular]
   Genes: SLC15A1 or SLC15A2

7074. Transport of IleAsp, Extracellular
   H+ [extracellular] + Isolecyl-Aspartate [extracellular] → H+ [cytosol] + Isolecyl-Aspartate [cytosol]
   Genes: SLC15A1 or SLC15A2

7075. Transport of IleAsp, Extracellular (reversible)
   H+ [cytosol] + Isolecyl-Aspartate [cytosol] → H+ [extracellular] + Isolecyl-Aspartate [extracellular]
   Genes: SLC15A1 or SLC15A2

7076. Transport of IleGlnGlu, Extracellular
   H+ [extracellular] + Isolecyl-Glutaminyl-Glutamate [extracellular] → H+ [cytosol] + Isolecyl-Glutaminyl-Glutamate [cytosol]
   Genes: SLC15A1 or SLC15A2

7077. Transport of IleGlnGlu, Extracellular (reversible)
   H+ [cytosol] + Isolecyl-Glutaminyl-Glutamate [cytosol] → H+ [extracellular] + Isolecyl-Glutaminyl-Glutamate [extracellular]
   Genes: SLC15A1 or SLC15A2

7078. Transport of IleGlyArg, Extracellular
   H+ [extracellular] + Isolecyl-Glycyl-Arginine [extracellular] → H+ [cytosol] + Isolecyl-Glycyl-Arginine [cytosol]
   Genes: SLC15A1 or SLC15A2

7079. Transport of IleGlyArg, Extracellular (reversible)
   H+ [cytosol] + Isolecyl-Glycyl-Arginine [cytosol] → H+ [extracellular] + Isolecyl-Glycyl-Arginine [extracellular]
   Genes: SLC15A1 or SLC15A2

7080. Transport of IleProLys, Extracellular
   H+ [extracellular] + Isolecyl-Prolyl-Lysine [extracellular] → H+ [cytosol] + Isolecyl-Prolyl-Lysine [cytosol]
   Genes: SLC15A1 or SLC15A2

7081. Transport of IleProLys, Extracellular (reversible)
   H+ [cytosol] + Isolecyl-Prolyl-Lysine [cytosol] → H+ [extracellular] + Isolecyl-Prolyl-Lysine [extracellular]
   Genes: SLC15A1 or SLC15A2

7082. Transport of IleSerArg, Extracellular
   H+ [extracellular] + Isolecyl-Seryl-Arginine [extracellular] → H+ [cytosol] + Isolecyl-Seryl-Arginine [cytosol]
   Genes: SLC15A1 or SLC15A2

7083. Transport of IleSerArg, Extracellular (reversible)
   H+ [cytosol] + Isolecyl-Seryl-Arginine [cytosol] → H+ [extracellular] + Isolecyl-Seryl-Arginine [extracellular]
   Genes: SLC15A1 or SLC15A2

7084. Transport of IleTrptyr, Extracellular
   H+ [extracellular] + Isolecyl-Tryptophanyl-Tyrosine [extracellular] → H+ [cytosol] + Isolecyl-Tryptophanyl-Tyrosine [cytosol]
   Genes: SLC15A1 or SLC15A2

7085. Transport of IleTrptyr, Extracellular (reversible)
   H+ [cytosol] + Isolecyl-Tryptophanyl-Tyrosine [cytosol] → H+ [extracellular] + Isolecyl-Tryptophanyl-Tyrosine [extracellular]
   Genes: SLC15A1 or SLC15A2

7086. Transport of LeuAlaArg, Extracellular
   H+ [extracellular] + Leucyl-Alanyl-Arginine [extracellular] → H+ [cytosol] + Leucyl-Alanyl-Arginine [cytosol]
   Genes: SLC15A1 or SLC15A2

7087. Transport of LeuAlaArg, Extracellular (reversible)
   H+ [cytosol] + Leucyl-Alanyl-Arginine [cytosol] → H+ [extracellular] + Leucyl-Alanyl-Arginine [extracellular]
   Genes: SLC15A1 or SLC15A2

7088. Transport of LeuAsnAsp, Extracellular
   H+ [extracellular] + Leucyl-Asparaginyl-Aspartate [extracellular] → H+ [cytosol] + Leucyl-Asparaginyl-Aspartate [cytosol]
   Genes: SLC15A1 or SLC15A2

7089. Transport of LeuAsnAsp, Extracellular (reversible)
   H+ [cytosol] + Leucyl-Asparaginyl-Aspartate [cytosol] → H+ [extracellular] + Leucyl-Asparaginyl-Aspartate [extracellular]
   Genes: SLC15A1 or SLC15A2

7090. Transport of LeuAspLys, Extracellular
   H+ [extracellular] + Leucyl-Aspartyl-Lysine [extracellular] → H+ [cytosol] + Leucyl-Aspartyl-Lysine [cytosol]
   Genes: SLC15A1 or SLC15A2

7091. Transport of LeuAspLys, Extracellular (reversible)
   H+ [cytosol] + Leucyl-Aspartyl-Lysine [cytosol] → H+ [extracellular] + Leucyl-Aspartyl-Lysine [extracellular]
   Genes: SLC15A1 or SLC15A2

7092. Transport of LeuLeuTrp, Extracellular
   H+ [extracellular] + Leucyl-Leucyl-Tryptophan [extracellular] → H+ [cytosol] + Leucyl-Leucyl-Tryptophan [cytosol]
   Genes: SLC15A1 or SLC15A2

7093. Transport of LeuLeuTrp, Extracellular (reversible)
   H+ [cytosol] + Leucyl-Leucyl-Tryptophan [cytosol] → H+ [extracellular] + Leucyl-Leucyl-Tryptophan [extracellular]
   Genes: SLC15A1 or SLC15A2

7094. Transport of LeuPro, Extracellular
   H+ [extracellular] + Leucyl-Proline [extracellular] → H+ [cytosol] + Leucyl-Proline [cytosol]
   Genes: SLC15A1 or SLC15A2

7095. Transport of LeuPro, Extracellular (reversible)
   H+ [cytosol] + Leucyl-Proline [cytosol] → H+ [extracellular] + Leucyl-Proline [extracellular]
   Genes: SLC15A1 or SLC15A2

7096. Transport of LeuProArg, Extracellular
   H+ [extracellular] + Leucyl-Prolyl-Arginine [extracellular] → H+ [cytosol] + Leucyl-Prolyl-Arginine [cytosol]
   Genes: SLC15A1 or SLC15A2

7097. Transport of LeuProArg, Extracellular (reversible)
   H+ [cytosol] + Leucyl-Prolyl-Arginine [cytosol] → H+ [extracellular] + Leucyl-Prolyl-Arginine [extracellular]
   Genes: SLC15A1 or SLC15A2

7098. Transport of LeuSerTrp, Extracellular
   H+ [extracellular] + Leucyl-Seryl-Tryptophan [extracellular] → H+ [cytosol] + Leucyl-Seryl-Tryptophan [cytosol]
   Genes: SLC15A1 or SLC15A2

7099. Transport of LeuSerTrp, Extracellular (reversible)
   H+ [cytosol] + Leucyl-Seryl-Tryptophan [cytosol] → H+ [extracellular] + Leucyl-Seryl-Tryptophan [extracellular]
   Genes: SLC15A1 or SLC15A2

7100. Transport of LeuTrp, Extracellular
   H+ [extracellular] + Leucyl-Tryptophan [extracellular] → H+ [cytosol] + Leucyl-Tryptophan [cytosol]
   Genes: SLC15A1 or SLC15A2

7101. Transport of LeuTrp, Extracellular (reversible)
   H+ [cytosol] + Leucyl-Tryptophan [cytosol] → H+ [extracellular] + Leucyl-Tryptophan [extracellular]
   Genes: SLC15A1 or SLC15A2

7102. Transport of LeuTrpArg, Extracellular
   H+ [extracellular] + Leucyl-Tryptophanyl-Arginine [extracellular] → H+ [cytosol] + Leucyl-Tryptophanyl-Arginine [cytosol]
   Genes: SLC15A1 or SLC15A2

7103. Transport of LeuTrpArg, Extracellular (reversible)
   H+ [cytosol] + Leucyl-Tryptophanyl-Arginine [cytosol] → H+ [extracellular] + Leucyl-Tryptophanyl-Arginine [extracellular]
   Genes: SLC15A1 or SLC15A2

7104. Transport of Leutyrtyr, Extracellular
   H+ [extracellular] + Leucyl-Tyrosyl-Tyrosine [extracellular] → H+ [cytosol] + Leucyl-Tyrosyl-Tyrosine [cytosol]
   Genes: SLC15A1 or SLC15A2

7105. Transport of Leutyrtyr, Extracellular (reversible)
   H+ [cytosol] + Leucyl-Tyrosyl-Tyrosine [cytosol] → H+ [extracellular] + Leucyl-Tyrosyl-Tyrosine [extracellular]
   Genes: SLC15A1 or SLC15A2

7106. Transport of LeuVal, Extracellular
   H+ [extracellular] + Leucyl-Valine [extracellular] → H+ [cytosol] + Leucyl-Valine [cytosol]
   Genes: SLC15A1 or SLC15A2

7107. Transport of LeuVal, Extracellular (reversible)
   H+ [cytosol] + Leucyl-Valine [cytosol] → H+ [extracellular] + Leucyl-Valine [extracellular]
   Genes: SLC15A1 or SLC15A2

7108. Transport of LysArgLeu, Extracellular
   H+ [extracellular] + Lysyl-Arginyl-Leucine [extracellular] → H+ [cytosol] + Lysyl-Arginyl-Leucine [cytosol]
   Genes: SLC15A1 or SLC15A2

7109. Transport of LysArgLeu, Extracellular (reversible)
   H+ [cytosol] + Lysyl-Arginyl-Leucine [cytosol] → H+ [extracellular] + Lysyl-Arginyl-Leucine [extracellular]
   Genes: SLC15A1 or SLC15A2

7110. Transport of LysCysHis, Extracellular
   H+ [extracellular] + Lysyl-Cysteinyl-Histidine [extracellular] → H+ [cytosol] + Lysyl-Cysteinyl-Histidine [cytosol]
   Genes: SLC15A1 or SLC15A2

7111. Transport of LysCysHis, Extracellular (reversible)
   H+ [cytosol] + Lysyl-Cysteinyl-Histidine [cytosol] → H+ [extracellular] + Lysyl-Cysteinyl-Histidine [extracellular]
   Genes: SLC15A1 or SLC15A2

7112. Transport of LysGlnPhe, Extracellular
   H+ [extracellular] + Lysyl-Glutaminyl-Phenylalanine [extracellular] → H+ [cytosol] + Lysyl-Glutaminyl-Phenylalanine [cytosol]
   Genes: SLC15A1 or SLC15A2

7113. Transport of LysGlnPhe, Extracellular (reversible)
   H+ [cytosol] + Lysyl-Glutaminyl-Phenylalanine [cytosol] → H+ [extracellular] + Lysyl-Glutaminyl-Phenylalanine [extracellular]
   Genes: SLC15A1 or SLC15A2

7114. Transport of LysGluGlu, Extracellular
   H+ [extracellular] + Lysyl-Glutamyl-Glutamate [extracellular] → H+ [cytosol] + Lysyl-Glutamyl-Glutamate [cytosol]
   Genes: SLC15A1 or SLC15A2

7115. Transport of LysGluGlu, Extracellular (reversible)
   H+ [cytosol] + Lysyl-Glutamyl-Glutamate [cytosol] → H+ [extracellular] + Lysyl-Glutamyl-Glutamate [extracellular]
   Genes: SLC15A1 or SLC15A2

7116. Transport of LysLysLys, Extracellular
   H+ [extracellular] + Lysyl-Lysyl-Lysine [extracellular] → H+ [cytosol] + Lysyl-Lysyl-Lysine [cytosol]
   Genes: SLC15A1 or SLC15A2

7117. Transport of LysLysLys, Extracellular (reversible)
   H+ [cytosol] + Lysyl-Lysyl-Lysine [cytosol] → H+ [extracellular] + Lysyl-Lysyl-Lysine [extracellular]
   Genes: SLC15A1 or SLC15A2

7118. Transport of LysPheIle, Extracellular
   H+ [extracellular] + Lysyl-Phenylalanyl-Isoleucine [extracellular] → H+ [cytosol] + Lysyl-Phenylalanyl-Isoleucine [cytosol]
   Genes: SLC15A1 or SLC15A2

7119. Transport of LysPheIle, Extracellular (reversible)
   H+ [cytosol] + Lysyl-Phenylalanyl-Isoleucine [cytosol] → H+ [extracellular] + Lysyl-Phenylalanyl-Isoleucine [extracellular]
   Genes: SLC15A1 or SLC15A2

7120. Transport of LysTrpArg, Extracellular
   H+ [extracellular] + Lysyl-Tryptophanyl-Arginine [extracellular] → H+ [cytosol] + Lysyl-Tryptophanyl-Arginine [cytosol]
   Genes: SLC15A1 or SLC15A2

7121. Transport of LysTrpArg, Extracellular (reversible)
   H+ [cytosol] + Lysyl-Tryptophanyl-Arginine [cytosol] → H+ [extracellular] + Lysyl-Tryptophanyl-Arginine [extracellular]
   Genes: SLC15A1 or SLC15A2

7122. Transport of LystyrIle, Extracellular
   H+ [extracellular] + Lysyl-Tyrosyl-Isoleucine [extracellular] → H+ [cytosol] + Lysyl-Tyrosyl-Isoleucine [cytosol]
   Genes: SLC15A1 or SLC15A2

7123. Transport of LystyrIle, Extracellular (reversible)
   H+ [cytosol] + Lysyl-Tyrosyl-Isoleucine [cytosol] → H+ [extracellular] + Lysyl-Tyrosyl-Isoleucine [extracellular]
   Genes: SLC15A1 or SLC15A2

7124. Transport of LysValPhe, Extracellular
   H+ [extracellular] + Lysyl-Valyl-Phenylalanine [extracellular] → H+ [cytosol] + Lysyl-Valyl-Phenylalanine [cytosol]
   Genes: SLC15A1 or SLC15A2

7125. Transport of LysValPhe, Extracellular (reversible)
   H+ [cytosol] + Lysyl-Valyl-Phenylalanine [cytosol] → H+ [extracellular] + Lysyl-Valyl-Phenylalanine [extracellular]
   Genes: SLC15A1 or SLC15A2

7126. Transport of LysValTrp, Extracellular
   H+ [extracellular] + Lysyl-Valyl-Tryptophan [extracellular] → H+ [cytosol] + Lysyl-Valyl-Tryptophan [cytosol]
   Genes: SLC15A1 or SLC15A2

7127. Transport of LysValTrp, Extracellular (reversible)
   H+ [cytosol] + Lysyl-Valyl-Tryptophan [cytosol] → H+ [extracellular] + Lysyl-Valyl-Tryptophan [extracellular]
   Genes: SLC15A1 or SLC15A2

7128. Transport of MetArgLeu, Extracellular
   H+ [extracellular] + Methionyl-Arginyl-Leucine [extracellular] → H+ [cytosol] + Methionyl-Arginyl-Leucine [cytosol]
   Genes: SLC15A1 or SLC15A2

7129. Transport of MetArgLeu, Extracellular (reversible)
   H+ [cytosol] + Methionyl-Arginyl-Leucine [cytosol] → H+ [extracellular] + Methionyl-Arginyl-Leucine [extracellular]
   Genes: SLC15A1 or SLC15A2

7130. Transport of MetAsntyr, Extracellular
   H+ [extracellular] + Methionyl-Asparaginyl-Tyrosine [extracellular] → H+ [cytosol] + Methionyl-Asparaginyl-Tyrosine [cytosol]
   Genes: SLC15A1 or SLC15A2

7131. Transport of MetAsntyr, Extracellular (reversible)
   H+ [cytosol] + Methionyl-Asparaginyl-Tyrosine [cytosol] → H+ [extracellular] + Methionyl-Asparaginyl-Tyrosine [extracellular]
   Genes: SLC15A1 or SLC15A2

7132. Transport of MetGlntyr, Extracellular
   H+ [extracellular] + Methionyl-Glutaminyl-Tyrosine [extracellular] → H+ [cytosol] + Methionyl-Glutaminyl-Tyrosine [cytosol]
   Genes: SLC15A1 or SLC15A2

7133. Transport of MetGlntyr, Extracellular (reversible)
   H+ [cytosol] + Methionyl-Glutaminyl-Tyrosine [cytosol] → H+ [extracellular] + Methionyl-Glutaminyl-Tyrosine [extracellular]
   Genes: SLC15A1 or SLC15A2

7134. Transport of MetGlyArg, Extracellular
   H+ [extracellular] + Methionyl-Glycyl-Arginine [extracellular] → H+ [cytosol] + Methionyl-Glycyl-Arginine [cytosol]
   Genes: SLC15A1 or SLC15A2

7135. Transport of MetGlyArg, Extracellular (reversible)
   H+ [cytosol] + Methionyl-Glycyl-Arginine [cytosol] → H+ [extracellular] + Methionyl-Glycyl-Arginine [extracellular]
   Genes: SLC15A1 or SLC15A2

7136. Transport of MetHisLys, Extracellular
   H+ [extracellular] + Methionyl-Histidyl-Lysine [extracellular] → H+ [cytosol] + Methionyl-Histidyl-Lysine [cytosol]
   Genes: SLC15A1 or SLC15A2

7137. Transport of MetHisLys, Extracellular (reversible)
   H+ [cytosol] + Methionyl-Histidyl-Lysine [cytosol] → H+ [extracellular] + Methionyl-Histidyl-Lysine [extracellular]
   Genes: SLC15A1 or SLC15A2

7138. Transport of MetMetIle, Extracellular
   H+ [extracellular] + Methionyl-Methionyl-Isoleucine [extracellular] → H+ [cytosol] + Methionyl-Methionyl-Isoleucine [cytosol]
   Genes: SLC15A1 or SLC15A2

7139. Transport of MetMetIle, Extracellular (reversible)
   H+ [cytosol] + Methionyl-Methionyl-Isoleucine [cytosol] → H+ [extracellular] + Methionyl-Methionyl-Isoleucine [extracellular]
   Genes: SLC15A1 or SLC15A2

7140. Transport of MetPheArg, Extracellular
   H+ [extracellular] + Methionyl-Phenylalanyl-Arginine [extracellular] → H+ [cytosol] + Methionyl-Phenylalanyl-Arginine [cytosol]
   Genes: SLC15A1 or SLC15A2

7141. Transport of MetPheArg, Extracellular (reversible)
   H+ [cytosol] + Methionyl-Phenylalanyl-Arginine [cytosol] → H+ [extracellular] + Methionyl-Phenylalanyl-Arginine [extracellular]
   Genes: SLC15A1 or SLC15A2

7142. Transport of MetTrpPhe, Extracellular
   H+ [extracellular] + Methionyl-Tryptophanyl-Phenylalanine [extracellular] → H+ [cytosol] + Methionyl-Tryptophanyl-Phenylalanine [cytosol]
   Genes: SLC15A1 or SLC15A2

7143. Transport of MetTrpPhe, Extracellular (reversible)
   H+ [cytosol] + Methionyl-Tryptophanyl-Phenylalanine [cytosol] → H+ [extracellular] + Methionyl-Tryptophanyl-Phenylalanine [extracellular]
   Genes: SLC15A1 or SLC15A2

7144. Transport of PheAsnMet, Extracellular
   H+ [extracellular] + Phenylalanyl-Asparaginyl-Methionine [extracellular] → H+ [cytosol] + Phenylalanyl-Asparaginyl-Methionine [cytosol]
   Genes: SLC15A1 or SLC15A2

7145. Transport of PheAsnMet, Extracellular (reversible)
   H+ [cytosol] + Phenylalanyl-Asparaginyl-Methionine [cytosol] → H+ [extracellular] + Phenylalanyl-Asparaginyl-Methionine [extracellular]
   Genes: SLC15A1 or SLC15A2

7146. Transport of PheAsp, Extracellular
   H+ [extracellular] + Phenylalanyl-Aspartate [extracellular] → H+ [cytosol] + Phenylalanyl-Aspartate [cytosol]
   Genes: SLC15A1 or SLC15A2

7147. Transport of PheAsp, Extracellular (reversible)
   H+ [cytosol] + Phenylalanyl-Aspartate [cytosol] → H+ [extracellular] + Phenylalanyl-Aspartate [extracellular]
   Genes: SLC15A1 or SLC15A2

7148. Transport of PheGlnPhe, Extracellular
   H+ [extracellular] + Phenylalanyl-Glutaminyl-Phenylalanine [extracellular] → H+ [cytosol] + Phenylalanyl-Glutaminyl-Phenylalanine [cytosol]
   Genes: SLC15A1 or SLC15A2

7149. Transport of PheGlnPhe, Extracellular (reversible)
   H+ [cytosol] + Phenylalanyl-Glutaminyl-Phenylalanine [cytosol] → H+ [extracellular] + Phenylalanyl-Glutaminyl-Phenylalanine [extracellular]
   Genes: SLC15A1 or SLC15A2

7150. Transport of PheLeu, Extracellular
   H+ [extracellular] + Phenylalanyl-Leucine [extracellular] → H+ [cytosol] + Phenylalanyl-Leucine [cytosol]
   Genes: SLC15A1 or SLC15A2

7151. Transport of PheLeu, Extracellular (reversible)
   H+ [cytosol] + Phenylalanyl-Leucine [cytosol] → H+ [extracellular] + Phenylalanyl-Leucine [extracellular]
   Genes: SLC15A1 or SLC15A2

7152. Transport of PheLeuAsp, Extracellular
   H+ [extracellular] + Phenylalanyl-Leucyl-Aspartate [extracellular] → H+ [cytosol] + Phenylalanyl-Leucyl-Aspartate [cytosol]
   Genes: SLC15A1 or SLC15A2

7153. Transport of PheLeuAsp, Extracellular (reversible)
   H+ [cytosol] + Phenylalanyl-Leucyl-Aspartate [cytosol] → H+ [extracellular] + Phenylalanyl-Leucyl-Aspartate [extracellular]
   Genes: SLC15A1 or SLC15A2

7154. Transport of PheLeuHis, Extracellular
   H+ [extracellular] + Phenylalanyl-Leucyl-Histidine [extracellular] → H+ [cytosol] + Phenylalanyl-Leucyl-Histidine [cytosol]
   Genes: SLC15A1 or SLC15A2

7155. Transport of PheLeuHis, Extracellular (reversible)
   H+ [cytosol] + Phenylalanyl-Leucyl-Histidine [cytosol] → H+ [extracellular] + Phenylalanyl-Leucyl-Histidine [extracellular]
   Genes: SLC15A1 or SLC15A2

7156. Transport of PheLysAla, Extracellular
   H+ [extracellular] + Phenylalanyl-Lysyl-Alanine [extracellular] → H+ [cytosol] + Phenylalanyl-Lysyl-Alanine [cytosol]
   Genes: SLC15A1 or SLC15A2

7157. Transport of PheLysAla, Extracellular (reversible)
   H+ [cytosol] + Phenylalanyl-Lysyl-Alanine [cytosol] → H+ [extracellular] + Phenylalanyl-Lysyl-Alanine [extracellular]
   Genes: SLC15A1 or SLC15A2

7158. Transport of PheLysPro, Extracellular
   H+ [extracellular] + Phenylalanyl-Lysyl-Proline [extracellular] → H+ [cytosol] + Phenylalanyl-Lysyl-Proline [cytosol]
   Genes: SLC15A1 or SLC15A2

7159. Transport of PheLysPro, Extracellular (reversible)
   H+ [cytosol] + Phenylalanyl-Lysyl-Proline [cytosol] → H+ [extracellular] + Phenylalanyl-Lysyl-Proline [extracellular]
   Genes: SLC15A1 or SLC15A2

7160. Transport of PhePhe, Extracellular
   H+ [extracellular] + Phenylalanyl-Phenylalanine [extracellular] → H+ [cytosol] + Phenylalanyl-Phenylalanine [cytosol]
   Genes: SLC15A1 or SLC15A2

7161. Transport of PhePhe, Extracellular (reversible)
   H+ [cytosol] + Phenylalanyl-Phenylalanine [cytosol] → H+ [extracellular] + Phenylalanyl-Phenylalanine [extracellular]
   Genes: SLC15A1 or SLC15A2

7162. Transport of PhePheAsn, Extracellular
   H+ [extracellular] + Phenylalanyl-Phenylalaninyl-Asparagine [extracellular] → H+ [cytosol] + Phenylalanyl-Phenylalaninyl-Asparagine [cytosol]
   Genes: SLC15A1 or SLC15A2

7163. Transport of PhePheAsn, Extracellular (reversible)
   H+ [cytosol] + Phenylalanyl-Phenylalaninyl-Asparagine [cytosol] → H+ [extracellular] + Phenylalanyl-Phenylalaninyl-Asparagine [extracellular]
   Genes: SLC15A1 or SLC15A2

7164. Transport of PhePheThr, Extracellular
   H+ [extracellular] + Phenylalanyl-Phenylalaninyl-Threonine [extracellular] → H+ [cytosol] + Phenylalanyl-Phenylalaninyl-Threonine [cytosol]
   Genes: SLC15A1 or SLC15A2

7165. Transport of PhePheThr, Extracellular (reversible)
   H+ [cytosol] + Phenylalanyl-Phenylalaninyl-Threonine [cytosol] → H+ [extracellular] + Phenylalanyl-Phenylalaninyl-Threonine [extracellular]
   Genes: SLC15A1 or SLC15A2

7166. Transport of PheProArg, Extracellular
   H+ [extracellular] + Phenylalanyl-Prolyl-Arginine [extracellular] → H+ [cytosol] + Phenylalanyl-Prolyl-Arginine [cytosol]
   Genes: SLC15A1 or SLC15A2

7167. Transport of PheProArg, Extracellular (reversible)
   H+ [cytosol] + Phenylalanyl-Prolyl-Arginine [cytosol] → H+ [extracellular] + Phenylalanyl-Prolyl-Arginine [extracellular]
   Genes: SLC15A1 or SLC15A2

7168. Transport of PheSerTrp, Extracellular
   H+ [extracellular] + Phenylalanyl-Seryl-Tryptophan [extracellular] → H+ [cytosol] + Phenylalanyl-Seryl-Tryptophan [cytosol]
   Genes: SLC15A1 or SLC15A2

7169. Transport of PheSerTrp, Extracellular (reversible)
   H+ [cytosol] + Phenylalanyl-Seryl-Tryptophan [cytosol] → H+ [extracellular] + Phenylalanyl-Seryl-Tryptophan [extracellular]
   Genes: SLC15A1 or SLC15A2

7170. Transport of PheThrLys, Extracellular
   H+ [extracellular] + Phenylalanyl-Threonyl-Lysine [extracellular] → H+ [cytosol] + Phenylalanyl-Threonyl-Lysine [cytosol]
   Genes: SLC15A1 or SLC15A2

7171. Transport of PheThrLys, Extracellular (reversible)
   H+ [cytosol] + Phenylalanyl-Threonyl-Lysine [cytosol] → H+ [extracellular] + Phenylalanyl-Threonyl-Lysine [extracellular]
   Genes: SLC15A1 or SLC15A2

7172. Transport of PheTrpLeu, Extracellular
   H+ [extracellular] + Phenylalanyl-Tryptophanyl-Leucine [extracellular] → H+ [cytosol] + Phenylalanyl-Tryptophanyl-Leucine [cytosol]
   Genes: SLC15A1 or SLC15A2

7173. Transport of PheTrpLeu, Extracellular (reversible)
   H+ [cytosol] + Phenylalanyl-Tryptophanyl-Leucine [cytosol] → H+ [extracellular] + Phenylalanyl-Tryptophanyl-Leucine [extracellular]
   Genes: SLC15A1 or SLC15A2

7174. Transport of Phetyr, Extracellular
   H+ [extracellular] + Phenylalanyl-Tyrosine [extracellular] → H+ [cytosol] + Phenylalanyl-Tyrosine [cytosol]
   Genes: SLC15A1 or SLC15A2

7175. Transport of Phetyr, Extracellular (reversible)
   H+ [cytosol] + Phenylalanyl-Tyrosine [cytosol] → H+ [extracellular] + Phenylalanyl-Tyrosine [extracellular]
   Genes: SLC15A1 or SLC15A2

7176. Transport of PhetyrGln, Extracellular
   H+ [extracellular] + Phenylalanyl-Tyrosinyl-Glutamine [extracellular] → H+ [cytosol] + Phenylalanyl-Tyrosinyl-Glutamine [cytosol]
   Genes: SLC15A1 or SLC15A2

7177. Transport of PhetyrGln, Extracellular (reversible)
   H+ [cytosol] + Phenylalanyl-Tyrosinyl-Glutamine [cytosol] → H+ [extracellular] + Phenylalanyl-Tyrosinyl-Glutamine [extracellular]
   Genes: SLC15A1 or SLC15A2

7178. Transport of PhetyrLys, Extracellular
   H+ [extracellular] + Phenylalanyl-Tyrosinyl-Lysine [extracellular] → H+ [cytosol] + Phenylalanyl-Tyrosinyl-Lysine [cytosol]
   Genes: SLC15A1 or SLC15A2

7179. Transport of PhetyrLys, Extracellular (reversible)
   H+ [cytosol] + Phenylalanyl-Tyrosinyl-Lysine [cytosol] → H+ [extracellular] + Phenylalanyl-Tyrosinyl-Lysine [extracellular]
   Genes: SLC15A1 or SLC15A2

7180. Transport of ProArgAsp, Extracellular
   H+ [extracellular] + Prolyl-Arginyl-Aspartate [extracellular] → H+ [cytosol] + Prolyl-Arginyl-Aspartate [cytosol]
   Genes: SLC15A1 or SLC15A2

7181. Transport of ProArgAsp, Extracellular (reversible)
   H+ [cytosol] + Prolyl-Arginyl-Aspartate [cytosol] → H+ [extracellular] + Prolyl-Arginyl-Aspartate [extracellular]
   Genes: SLC15A1 or SLC15A2

7182. Transport of ProArgCys, Extracellular
   H+ [extracellular] + Prolyl-Arginyl-Cysteine [extracellular] → H+ [cytosol] + Prolyl-Arginyl-Cysteine [cytosol]
   Genes: SLC15A1 or SLC15A2

7183. Transport of ProArgCys, Extracellular (reversible)
   H+ [cytosol] + Prolyl-Arginyl-Cysteine [cytosol] → H+ [extracellular] + Prolyl-Arginyl-Cysteine [extracellular]
   Genes: SLC15A1 or SLC15A2

7184. Transport of ProAsnCys, Extracellular
   H+ [extracellular] + Prolyl-Asparaginyl-Cysteine [extracellular] → H+ [cytosol] + Prolyl-Asparaginyl-Cysteine [cytosol]
   Genes: SLC15A1 or SLC15A2

7185. Transport of ProAsnCys, Extracellular (reversible)
   H+ [cytosol] + Prolyl-Asparaginyl-Cysteine [cytosol] → H+ [extracellular] + Prolyl-Asparaginyl-Cysteine [extracellular]
   Genes: SLC15A1 or SLC15A2

7186. Transport of ProCys, Extracellular
   H+ [extracellular] + Prolyl-Cysteine [extracellular] → H+ [cytosol] + Prolyl-Cysteine [cytosol]
   Genes: SLC15A1 or SLC15A2

7187. Transport of ProCys, Extracellular (reversible)
   H+ [cytosol] + Prolyl-Cysteine [cytosol] → H+ [extracellular] + Prolyl-Cysteine [extracellular]
   Genes: SLC15A1 or SLC15A2

7188. Transport of ProGlnPro, Extracellular
   H+ [extracellular] + Prolyl-Glutaminyl-Proline [extracellular] → H+ [cytosol] + Prolyl-Glutaminyl-Proline [cytosol]
   Genes: SLC15A1 or SLC15A2

7189. Transport of ProGlnPro, Extracellular (reversible)
   H+ [cytosol] + Prolyl-Glutaminyl-Proline [cytosol] → H+ [extracellular] + Prolyl-Glutaminyl-Proline [extracellular]
   Genes: SLC15A1 or SLC15A2

7190. Transport of ProGluLys, Extracellular
   H+ [extracellular] + Prolyl-Glutamatsyl-Lysine [extracellular] → H+ [cytosol] + Prolyl-Glutamatsyl-Lysine [cytosol]
   Genes: SLC15A1 or SLC15A2

7191. Transport of ProGluLys, Extracellular (reversible)
   H+ [cytosol] + Prolyl-Glutamatsyl-Lysine [cytosol] → H+ [extracellular] + Prolyl-Glutamatsyl-Lysine [extracellular]
   Genes: SLC15A1 or SLC15A2

7192. Transport of ProHis, Extracellular
   H+ [extracellular] + Prolyl-Histidine [extracellular] → H+ [cytosol] + Prolyl-Histidine [cytosol]
   Genes: SLC15A1 or SLC15A2

7193. Transport of ProHis, Extracellular (reversible)
   H+ [cytosol] + Prolyl-Histidine [cytosol] → H+ [extracellular] + Prolyl-Histidine [extracellular]
   Genes: SLC15A1 or SLC15A2

7194. Transport of ProHistyr, Extracellular
   H+ [extracellular] + Prolyl-Histidyl-Tyrosine [extracellular] → H+ [cytosol] + Prolyl-Histidyl-Tyrosine [cytosol]
   Genes: SLC15A1 or SLC15A2

7195. Transport of ProHistyr, Extracellular (reversible)
   H+ [cytosol] + Prolyl-Histidyl-Tyrosine [cytosol] → H+ [extracellular] + Prolyl-Histidyl-Tyrosine [extracellular]
   Genes: SLC15A1 or SLC15A2

7196. Transport of ProLeuArg, Extracellular
   H+ [extracellular] + Prolyl-Leucyl-Arginine [extracellular] → H+ [cytosol] + Prolyl-Leucyl-Arginine [cytosol]
   Genes: SLC15A1 or SLC15A2

7197. Transport of ProLeuArg, Extracellular (reversible)
   H+ [cytosol] + Prolyl-Leucyl-Arginine [cytosol] → H+ [extracellular] + Prolyl-Leucyl-Arginine [extracellular]
   Genes: SLC15A1 or SLC15A2

7198. Transport of ProLysPro, Extracellular
   H+ [extracellular] + Prolyl-Lysyl-Proline [extracellular] → H+ [cytosol] + Prolyl-Lysyl-Proline [cytosol]
   Genes: SLC15A1 or SLC15A2

7199. Transport of ProLysPro, Extracellular (reversible)
   H+ [cytosol] + Prolyl-Lysyl-Proline [cytosol] → H+ [extracellular] + Prolyl-Lysyl-Proline [extracellular]
   Genes: SLC15A1 or SLC15A2

7200. Transport of ProPhe, Extracellular
   H+ [extracellular] + Prolyl-Phenylalanine [extracellular] → H+ [cytosol] + Prolyl-Phenylalanine [cytosol]
   Genes: SLC15A1 or SLC15A2

7201. Transport of ProPhe, Extracellular (reversible)
   H+ [cytosol] + Prolyl-Phenylalanine [cytosol] → H+ [extracellular] + Prolyl-Phenylalanine [extracellular]
   Genes: SLC15A1 or SLC15A2

7202. Transport of ProProArg, Extracellular
   H+ [extracellular] + Prolyl-Prolyl-Arginine [extracellular] → H+ [cytosol] + Prolyl-Prolyl-Arginine [cytosol]
   Genes: SLC15A1 or SLC15A2

7203. Transport of ProProArg, Extracellular (reversible)
   H+ [cytosol] + Prolyl-Prolyl-Arginine [cytosol] → H+ [extracellular] + Prolyl-Prolyl-Arginine [extracellular]
   Genes: SLC15A1 or SLC15A2

7204. Transport of ProProPro, Extracellular
   H+ [extracellular] + Prolyl-Prolyl-Proline [extracellular] → H+ [cytosol] + Prolyl-Prolyl-Proline [cytosol]
   Genes: SLC15A1 or SLC15A2

7205. Transport of ProProPro, Extracellular (reversible)
   H+ [cytosol] + Prolyl-Prolyl-Proline [cytosol] → H+ [extracellular] + Prolyl-Prolyl-Proline [extracellular]
   Genes: SLC15A1 or SLC15A2

7206. Transport of ProTrpLys, Extracellular
   H+ [extracellular] + Prolyl-Tryptophanyl-Lysine [extracellular] → H+ [cytosol] + Prolyl-Tryptophanyl-Lysine [cytosol]
   Genes: SLC15A1 or SLC15A2

7207. Transport of ProTrpLys, Extracellular (reversible)
   H+ [cytosol] + Prolyl-Tryptophanyl-Lysine [cytosol] → H+ [extracellular] + Prolyl-Tryptophanyl-Lysine [extracellular]
   Genes: SLC15A1 or SLC15A2

7208. Transport of ProTrpThr, Extracellular
   H+ [extracellular] + Prolyl-Tryptophanyl-Threonine [extracellular] → H+ [cytosol] + Prolyl-Tryptophanyl-Threonine [cytosol]
   Genes: SLC15A1 or SLC15A2

7209. Transport of ProTrpThr, Extracellular (reversible)
   H+ [cytosol] + Prolyl-Tryptophanyl-Threonine [cytosol] → H+ [extracellular] + Prolyl-Tryptophanyl-Threonine [extracellular]
   Genes: SLC15A1 or SLC15A2

7210. Transport of ProValGln, Extracellular
   H+ [extracellular] + Prolyl-Valyl-Glutamine [extracellular] → H+ [cytosol] + Prolyl-Valyl-Glutamine [cytosol]
   Genes: SLC15A1 or SLC15A2

7211. Transport of ProValGln, Extracellular (reversible)
   H+ [cytosol] + Prolyl-Valyl-Glutamine [cytosol] → H+ [extracellular] + Prolyl-Valyl-Glutamine [extracellular]
   Genes: SLC15A1 or SLC15A2

7212. Transport of SerArgAla, Extracellular
   H+ [extracellular] + Seryl-Arginyl-Alanine [extracellular] → H+ [cytosol] + Seryl-Arginyl-Alanine [cytosol]
   Genes: SLC15A1 or SLC15A2

7213. Transport of SerArgAla, Extracellular (reversible)
   H+ [cytosol] + Seryl-Arginyl-Alanine [cytosol] → H+ [extracellular] + Seryl-Arginyl-Alanine [extracellular]
   Genes: SLC15A1 or SLC15A2

7214. Transport of SerArgTrp, Extracellular
   H+ [extracellular] + Seryl-Arginyl-Tryptophan [extracellular] → H+ [cytosol] + Seryl-Arginyl-Tryptophan [cytosol]
   Genes: SLC15A1 or SLC15A2

7215. Transport of SerArgTrp, Extracellular (reversible)
   H+ [cytosol] + Seryl-Arginyl-Tryptophan [cytosol] → H+ [extracellular] + Seryl-Arginyl-Tryptophan [extracellular]
   Genes: SLC15A1 or SLC15A2

7216. Transport of SerCysArg, Extracellular
   H+ [extracellular] + Seryl-Cysteinyl-Arginine [extracellular] → H+ [cytosol] + Seryl-Cysteinyl-Arginine [cytosol]
   Genes: SLC15A1 or SLC15A2

7217. Transport of SerCysArg, Extracellular (reversible)
   H+ [cytosol] + Seryl-Cysteinyl-Arginine [cytosol] → H+ [extracellular] + Seryl-Cysteinyl-Arginine [extracellular]
   Genes: SLC15A1 or SLC15A2

7218. Transport of SerGlyGlu, Extracellular
   H+ [extracellular] + Seryl-Glycyl-Glutamate [extracellular] → H+ [cytosol] + Seryl-Glycyl-Glutamate [cytosol]
   Genes: SLC15A1 or SLC15A2

7219. Transport of SerGlyGlu, Extracellular (reversible)
   H+ [cytosol] + Seryl-Glycyl-Glutamate [cytosol] → H+ [extracellular] + Seryl-Glycyl-Glutamate [extracellular]
   Genes: SLC15A1 or SLC15A2

7220. Transport of SerLysHis, Extracellular
   H+ [extracellular] + Seryl-Lysyl-Histidine [extracellular] → H+ [cytosol] + Seryl-Lysyl-Histidine [cytosol]
   Genes: SLC15A1 or SLC15A2

7221. Transport of SerLysHis, Extracellular (reversible)
   H+ [cytosol] + Seryl-Lysyl-Histidine [cytosol] → H+ [extracellular] + Seryl-Lysyl-Histidine [extracellular]
   Genes: SLC15A1 or SLC15A2

7222. Transport of SerPheLys, Extracellular
   H+ [extracellular] + Seryl-Phenylalanyl-Lysine [extracellular] → H+ [cytosol] + Seryl-Phenylalanyl-Lysine [cytosol]
   Genes: SLC15A1 or SLC15A2

7223. Transport of SerPheLys, Extracellular (reversible)
   H+ [cytosol] + Seryl-Phenylalanyl-Lysine [cytosol] → H+ [extracellular] + Seryl-Phenylalanyl-Lysine [extracellular]
   Genes: SLC15A1 or SLC15A2

7224. Transport of SerTrpHis, Extracellular
   H+ [extracellular] + Seryl-Tryptophanyl-Histidine [extracellular] → H+ [cytosol] + Seryl-Tryptophanyl-Histidine [cytosol]
   Genes: SLC15A1 or SLC15A2

7225. Transport of SerTrpHis, Extracellular (reversible)
   H+ [cytosol] + Seryl-Tryptophanyl-Histidine [cytosol] → H+ [extracellular] + Seryl-Tryptophanyl-Histidine [extracellular]
   Genes: SLC15A1 or SLC15A2

7226. Transport of ThrArgtyr, Extracellular
   H+ [extracellular] + Threonyl-Arginyl-Tyrosine [extracellular] → H+ [cytosol] + Threonyl-Arginyl-Tyrosine [cytosol]
   Genes: SLC15A1 or SLC15A2

7227. Transport of ThrArgtyr, Extracellular (reversible)
   H+ [cytosol] + Threonyl-Arginyl-Tyrosine [cytosol] → H+ [extracellular] + Threonyl-Arginyl-Tyrosine [extracellular]
   Genes: SLC15A1 or SLC15A2

7228. Transport of ThrAsntyr, Extracellular
   H+ [extracellular] + Threonyl-Asparaginyl-Tyrosine [extracellular] → H+ [cytosol] + Threonyl-Asparaginyl-Tyrosine [cytosol]
   Genes: SLC15A1 or SLC15A2